Pathway: Mycolic acid biosynthesis - Bacillus subtilis subsp. subtilis 6051-HGW
KEGG pathway bsh00074
Organism: Bacillus subtilis subsp. subtilis 6051-HGW (Prokaryotes > Bacteria > Bacilli > Bacillus)
The steps and any description are KEGG's general ones. This genome's genes are matched to them by orthology.
Class: Metabolism > Lipid metabolism

[Reactions]
Malonyl-CoA + Acyl-carrier protein => Malonyl-[acyl-carrier protein]. Malonyl-CoA + Acyl-carrier protein <=> CoA + Malonyl-[acyl-carrier protein] (R01626, EC 2.3.1.39). Catalysed by [acyl-carrier-protein] S-malonyltransferase: fabD (BSU6051_15900).
Apo-[acyl-carrier protein] => Acyl-carrier protein. CoA + Apo-[acyl-carrier protein] <=> Adenosine 3',5'-bisphosphate + Acyl-carrier protein (R01625, EC 2.7.8.7). Catalysed by holo-[acyl-carrier protein] synthase: acpS (BSU6051_04620).

[Other genes on the map]
acpA (BSU6051_15920): acyl carrier protein AcpA [K02078]
